# Cardiolipin Biosynthesis CL(a-13:0/i-15:0/24:0/i-24:0) (PW533351)

Organism: Mus musculus
Category: Metabolic
Propagated by homology from PW406537

## Description
Cardiolipin (CL) is an important component of the inner mitochondrial membrane where it constitutes about 20% of the total lipid composition. It is essential for the optimal function of numerous enzymes that are involved in mitochondrial energy metabolism (Wikipedia). Cardiolipin biosynthesis occurs mainly in the mitochondria, but there also exists an alternative synthesis route for CDP-diacylglycerol that takes place in the endoplasmic reticulum. This second route may supplement this pathway. All membrane-localized enzymes are coloured dark green in the image. First, dihydroxyacetone phosphate (or glycerone phosphate) from glycolysis is used by the cytosolic enzyme glycerol-3-phosphate dehydrogenase [NAD(+)] to synthesize sn-glycerol 3-phosphate. Second, the mitochondrial outer membrane enzyme glycerol-3-phosphate acyltransferase esterifies an acyl-group to the sn-1 position of sn-glycerol 3-phosphate to form 1-acyl-sn-glycerol 3-phosphate (lysophosphatidic acid or LPA). Third, the enzyme 1-acyl-sn-glycerol-3-phosphate acyltransferase converts LPA into phosphatidic acid (PA or 1,2-diacyl-sn-glycerol 3-phosphate) by esterifying an acyl-group to the sn-2 position of the glycerol backbone. PA is then transferred to the inner mitochondrial membrane to continue cardiolipin synthesis. Fourth, magnesium-dependent phosphatidate cytidylyltransferase catalyzes the conversion of PA into CDP-diacylglycerol. Fifth, CDP-diacylglycerol--glycerol-3-phosphate 3-phosphatidyltransferase synthesizes phosphatidylglycerophosphate (PGP). Sixth, phosphatidylglycerophosphatase and protein-tyrosine phosphatase dephosphorylates PGP to form phosphatidylglycerol (PG). Last, cardiolipin synthase catalyzes the synthesis of cardiolipin by transferring a phosphatidyl group from a second CDP-diacylglycerol to PG. It requires a divalent metal cation cofactor.

## Reactions among these elements
1. Dihydroxyacetone phosphate + NADH => Glycerol 3-phosphate + NAD; enzyme: Glycerol-3-phosphate dehydrogenase [NAD(+)], cytoplasmic (Gpd1)
2. Anteisotridecanoyl-CoA + Glycerol 3-phosphate => Coenzyme A + LysoPA(a-13:0/0:0); enzyme: Glycerol-3-phosphate acyltransferase
3. LysoPA(a-13:0/0:0) + Isopentadecanoyl-CoA => PA(a-13:0/i-15:0) + Coenzyme A; enzyme: 1-Acyl-sn-glycerol-3-phosphate acyltransferase epsilon
4. Cytidine triphosphate + PA(a-13:0/i-15:0) => Pyrophosphate + CDP-DG(a-13:0/i-15:0); enzyme: Phosphatidate cytidylyltransferase 2
5. CDP-DG(a-13:0/i-15:0) + Glycerol 3-phosphate => PGP(a-13:0/i-15:0) + Cytidine monophosphate; enzyme: CDP-diacylglycerol--glycerol-3-phosphate 3-phosphatidyltransferase, mitochondrial

## Proteins
Glycerol-3-phosphate dehydrogenase [NAD(+)], cytoplasmic (Gpd1, P13707); Glycerol-3-phosphate dehydrogenase [NAD(+)], cytoplasmic (Gpd1, Q5DTS5); 1-Acyl-sn-glycerol-3-phosphate acyltransferase epsilon (Agpat5, Q9D1E8); 1-acyl-sn-glycerol-3-phosphate acyltransferase epsilon (Agpat5, Q8CGN6); Phosphatidate cytidylyltransferase 2 (Cds2, Q99L43); Phosphatidate cytidylyltransferase 2 (Cds2, Q6NSU1); CDP-diacylglycerol--glycerol-3-phosphate 3-phosphatidyltransferase, mitochondrial (Pgs1, Q8BHF7); CDP-diacylglycerol--glycerol-3-phosphate 3-phosphatidyltransferase, mitochondrial (Pgs1, Q8R4R7); Phosphatidylglycerophosphatase and protein-tyrosine phosphatase 1 (Ptpmt1, Q66GT5); Phosphatidylglycerophosphatase and protein-tyrosine phosphatase 1 (Ptpmt1, Q9D622); Glycerol-3-phosphate acyltransferase; Cardiolipin synthase

## Genes in the diagram
Gpam, Crls1

## Metabolites
Anteisotridecanoyl-CoA; CDP-DG(a-13:0/i-15:0); Coenzyme A; Cytidine monophosphate; Cytidine triphosphate; Dihydroxyacetone phosphate; Glycerol 3-phosphate; Hydrogen Ion; Isopentadecanoyl-CoA; LysoPA(a-13:0/0:0); NAD; NADH; PA(a-13:0/i-15:0); PG(16:0/16:0); PGP(a-13:0/i-15:0); Phosphate; Pyrophosphate; Water